Vitamin B6 metabolism in Prevotella denticola
Subsystem of 28129.57 (emmamglass/ProbioticsAndWomensHealth), a genome-scale metabolic model of Prevotella denticola. It holds 6 reactions and 4 genes.
The model file names no subsystems; reactions are grouped by the subsystem or pathway that their identifiers have in BiGG, VMH, KEGG or MetaCyc, so a group may be only a fragment of its pathway.
The model names genes by KEGG entries, such as pdn:HMPREF9137_2470. These are probably homologs, not this organism's own genes.

1. O-Phospho-4-hydroxy-L-threonine:2-oxoglutarate aminotransferase (rxn03445_c), EC 2.6.1.52
   4-(Phosphonooxy)-threonine + 2-Oxoglutarate <-> 2-Oxo-3-hydroxy-4-phosphobutanoate + L-Glutamate  (cytosol)
   Genes: pdn:HMPREF9137_2470

2. NAD-dependent threonine 4-phosphate dehydrogenase (rxn03951_c), EC 1.1.1.262
   NAD + 4-(Phosphonooxy)-threonine <-> 2-Amino-3-oxo-4-phosphonooxybutyrate + NADH + H+  (cytosol)
   Genes: rhj:HZY79_12550 or pdn:HMPREF9137_1510

3. rxn05116 (rxn05116_c)
   H+ + 2-Amino-3-oxo-4-phosphonooxybutyrate -> 3-Amino-2-oxopropyl phosphate + CO2  (cytosol)
   Genes: rhj:HZY79_12550 or pdn:HMPREF9137_1510

4. Rxnbwi-11.D (rxn38691_c), EC 2.7.1.35
   Pyridoxal + ATP <-> Pyridoxal phosphate + ADP + H+  (cytosol)
   Genes: pdn:HMPREF9137_0429

5. 2.7.1.35 (Plastidal) (rxn38692_c), EC 2.7.1.-
   Pyridoxol + ATP <-> Pyridoxine phosphate + ADP + H+  (cytosol)
   Genes: pdn:HMPREF9137_0429

6. 2.7.1.35 (Plastidal) (rxn38694_c)
   PM + ATP <-> Pyridoxamine phosphate + ADP + H+  (cytosol)
   Genes: pdn:HMPREF9137_0429

Genes: pdn:HMPREF9137_2470, rhj:HZY79_12550, pdn:HMPREF9137_1510, pdn:HMPREF9137_0429